Path2Models BMID000000141921: Caprolactam degradation
Organism: Butyrivibrio proteoclasticus (strain ATCC 51982 / DSM 14932 / B316)
1 reaction and 2 genes.
The model assigns no subsystems; reactions are grouped by the KEGG pathway of their KEGG reaction, so a group may be only a fragment of its pathway. Arrows are two-way because the pipeline did not curate directions.

reaction | equation | compartment | EC | gene rule | PMID
MNXR60328_i: (S)-3-hydroxyacyl-CoA:NAD+ oxidoreductase | H(+) + NADH(2-) + 3-oxoadipyl-CoA(5-) ⇌ 3-hydroxyadipyl-CoA + NAD(+) | intracellular | 1.1.1.157, 1.1.1.35 | bpr_I2486 or MetaCyc_GHKV_2520_MONOMER | -